One subsystem of Path2Models BMID000000142622, a genome-scale metabolic model of Mycobacterium tuberculosis RGTB423: 1 reaction and 1 gene.
The model assigns no subsystems; reactions are grouped by the KEGG pathway of their KEGG reaction, so a group may be only a fragment of its pathway. Arrows are two-way because the pipeline did not curate directions.

reaction | equation | compartment | EC | gene rule | PMID
chorismate hydroxymutase | chorismate(2-) ⇌ isochorismate(2-) | intracellular | 5.4.4.2, 5.4.99.6 | MRGA423_20150 | -

Subsystem: Biosynthesis of siderophore group nonribosomal peptides